Reactions with no subsystem in an organism or community that the file does not name (part 2 of 2)
Subsystem of akk_GCF_018847135.1 (Zhangjyfree/fast-mic-manuscript), a genome-scale metabolic model of an organism or community that the file does not name. It holds 282 reactions and 52 genes.

reaction | equation | compartment | EC | gene rule | PMID
(S)-dihydroorotate:NADP+ oxidoreductase | NADP + S-Dihydroorotate <=> H+ + NADPH + Orotate | cytosol | 1.3.1.15 | - | -
ATP:shikimate 3-phosphotransferase | ATP + Shikimate => H+ + ADP + 3-phosphoshikimate | cytosol | 2.7.1.71 | - | -
Shikimate:NADP+ 3-oxidoreductase | NADP + Shikimate <=> H+ + NADPH + 3-Dehydroshikimate | cytosol | 1.1.1.25 | - | -
LL-2,6-Diaminoheptanedioate 2-epimerase | LL-2,6-Diaminopimelate <=> meso-2,6-Diaminopimelate | cytosol | 5.1.1.7 | - | -
3-Dehydroquinate hydro-lyase | 5-Dehydroquinate => H2O + 3-Dehydroshikimate | cytosol | 4.2.1.10 | - | -
Uroporphyrinogen-III carboxy-lyase | 4 H+ + UroporphyrinogenIII => 4 CO2 + CoproporphyrinogenIII | cytosol | 4.1.1.37 | - | -
coproporphyrinogen-III:S-adenosyl-L-methionine oxidoreductase(decarboxylating) | 2 S-Adenosyl-L-methionine + CoproporphyrinogenIII => 2 CO2 + 2 L-Methionine + 2 5'-Deoxyadenosine + ProtoporphyrinogenIX | cytosol | 1.3.98.3 | - | -
L-methionine transport out via proton antiport | L-Methionine [cytosol] + H+ [extracellular space] => H+ [cytosol] + L-Methionine [extracellular space] | several | - | NZ_CP072025_1_416 | -
L-methionine reversible transport via proton symport | H+ [extracellular space] + L-Methionine [extracellular space] <=> H+ [cytosol] + L-Methionine [cytosol] | several | - | NZ_CP072025_1_416 | -
deoxyadenosine transport | 5'-Deoxyadenosine [cytosol] <=> 5'-Deoxyadenosine [extracellular space] | several | - | - | -
(1R,6R)-6-hydroxy-2-succinylcyclohexa-2,4-diene-1-carboxylate hydrolyase (2-succinylbenzoate-forming) | SHCHC => H2O + Succinylbenzoate | cytosol | 4.2.1.113 | - | -
O-Succinylbenzoate:CoA ligase (AMP-forming) | ATP + CoA + Succinylbenzoate => PPi + H+ + AMP + Succinylbenzoyl-CoA | cytosol | 6.2.1.26 | - | -
10-Formyltetrahydrofolate:5'-phosphoribosylglycinamide formyltransferase | 10-Formyltetrahydrofolate + GAR <=> H+ + Tetrahydrofolate + N-Formyl-GAR | cytosol | 2.1.2.2 | - | -
5'-Phosphoribosylformylglycinamide:L-glutamine amido-ligase (ADP-forming) | H2O + ATP + L-Glutamine + N-Formyl-GAR => Phosphate + H+ + ADP + L-Glutamate + 5'-Phosphoribosylformylglycinamidine | cytosol | 6.3.5.3 | - | -
alpha-ribazole 5-phosphate phosphatase | H2O + alpha-Ribazole 5'-phosphate => Phosphate + alpha-Ribazole | cytosol | 3.1.3.73 | - | -
Adenosylcobalamin 5'-phosphate synthase | Adenosylcobinamide-GDP + alpha-Ribazole <=> H+ + GMP + Calomide | cytosol | 2.7.8.26 | - | -
ATP:GMP phosphotransferase | H+ + ATP + GMP <=> ADP + GDP | cytosol | 2.7.4.8 | - | -
CMP-3-deoxy-D-manno-oct-2-ulosonate:lipid IVA 3-deoxy-D-manno-oct-2-ulosonate transferase | CMP-KDO + Lipid IV(A) => H+ + CMP + KDO-lipid IV(A) | cytosol | 2.4.99.12 | - | -
CMP-3-deoxy-D-manno-oct-2-ulosonate:(KDO)-lipid IVA 3-deoxy-D-manno-oct-2-ulosonate transferase | CMP-KDO + KDO-lipid IV(A) => H+ + CMP + kdo2-lipid iva | cytosol | 2.4.99.13 | - | -
Endotoxin Synthesis (lauroyl transferase) | Dodecanoyl-ACP + kdo2-lipid iva => ACP + Lauroyl-KDO2-lipid IV(A) | cytosol | 2.3.1.-, 2.3.1.241 | - | -
Endotoxin Synthesis (myristoyl transferase) | Myristoyl-ACP + Lauroyl-KDO2-lipid IV(A) => ACP + kdo2-lipid a | cytosol | 2.3.1.- | - | -
heptosyltransferase I (LPS core synthesis) | ADP-L-glycero-D-manno-heptose + kdo2-lipid a => ADP + heptosyl-kdo2-lipidA | cytosol | 2.4.-.- | - | -
heptosyltransferase II (LPS core synthesis) | ADP-L-glycero-D-manno-heptose + heptosyl-kdo2-lipidA <=> ADP + heptosyl-heptosyl-kdo2-lipidA | cytosol | 2.-.-.- | - | -
LPS heptose kinase I (LPS core synthesis) | ATP + heptosyl-heptosyl-kdo2-lipidA => H+ + ADP + phospho-heptosyl-heptosyl-kdo2-lipidA | cytosol | - | - | -
heptosyltransferase III (LPS core synthesis) | ADP-L-glycero-D-manno-heptose + phospho-heptosyl-heptosyl-kdo2-lipidA <=> ADP + heptosyl-phospho-heptosyl-heptosyl-kdo2-lipidA | cytosol | - | - | -
LPS heptose kinase II (LPS core synthesis) | ATP + heptosyl-phospho-heptosyl-heptosyl-kdo2-lipidA => H+ + ADP + phospho-heptosyl-phospho-heptosyl-heptosyl-kdo2-lipidA | cytosol | - | - | -
3-deoxy-D-manno-octulosonic acid transferase III (LPS core biosynthesis) | CMP-KDO + phospho-heptosyl-phospho-heptosyl-heptosyl-kdo2-lipidA => H+ + CMP + kdo-phospho-heptosyl-phospho-heptosyl-heptosyl-kdo2-lipidA | cytosol | - | - | -
rhamnosyltransferase I (LPS core biosynthesis) | 4 H+ + kdo-phospho-heptosyl-phospho-heptosyl-heptosyl-kdo2-lipidA + dTDP-rhamnose => dTDP + inner core oligosaccharide lipid A | cytosol | - | - | -
ATP:dTDP phosphotransferase | ATP + dTDP <=> ADP + TTP | cytosol | 2.7.4.6 | - | -
thiamine transport via ABC system | H2O [cytosol] + ATP [cytosol] + Thiamin [extracellular space] => Phosphate [cytosol] + H+ [cytosol] + ADP [cytosol] + Thiamin [cytosol] | several | 7.6.2.p | - | -
ATP:thiamine diphosphotransferase | ATP + Thiamin => H+ + TPP + AMP | cytosol | 2.7.6.2 | - | -
Riboflavin permease | Riboflavin [extracellular space] <=> Riboflavin [cytosol] | several | - | - | -
ATP:riboflavin 5'-phosphotransferase | ATP + Riboflavin => H+ + ADP + FMN | cytosol | 2.7.1.26 | - | -
ATP:FMN adenylyltransferase | ATP + FMN <=> PPi + FAD | cytosol | 2.7.7.2 | - | -
2'-Deoxyadenosine 5'-diphosphate:oxidized-thioredoxin 2'-oxidoreductase | ADP + trdrd => H2O + dADP + trdox | cytosol | 1.17.4.1 | - | -
2'-Deoxyguanosine 5'-diphosphate:oxidized-thioredoxin 2'-oxidoreductase | GDP + trdrd => H2O + dGDP + trdox | cytosol | 1.17.4.1 | - | -
2'-Deoxyuridine 5'-triphosphate:oxydized-thioredoxin 2'-oxidoreductase | CTP + trdrd => H2O + dCTP + trdox | cytosol | 1.17.4.2 | - | -
b-ketoacyl synthetase (Iso-C17:0) | 17 H+ + 12 NADPH + 6 Malonyl-CoA + Isovaleryl-CoA => 5 H2O + 6 CO2 + 7 CoA + 12 NADP + fa11 | cytosol | - | - | -
b-ketoacyl synthetase (Anteiso-C17:0) | 17 H+ + 12 NADPH + 6 Malonyl-CoA + 2-Methylbutyryl-CoA => 5 H2O + 6 CO2 + 7 CoA + 12 NADP + fa12 | cytosol | - | - | -
N-Acetyl-D-glucosamine transport via PEP:Pyr PTS | Phosphoenolpyruvate [cytosol] + N-Acetyl-D-glucosamine [extracellular space] => Pyruvate [cytosol] + N-Acetyl-D-glucosamine 6-phosphate [cytosol] | several | - | - | -
N-Acetyl-D-glucosamine 1-phosphate 1,6-phosphomutase | N-Acetyl-D-glucosamine 6-phosphate <=> N-Acetyl-D-glucosamine1-phosphate | cytosol | 5.4.2.3 | - | -
UTP:N-acetyl-alpha-D-glucosamine-1-phosphate uridylyltransferase | UTP + N-Acetyl-D-glucosamine1-phosphate <=> PPi + UDP-N-acetylglucosamine | cytosol | 2.7.7.23 | - | -
UDP-N-acetyl-D-glucosamine:undecaprenyl-diphospho-N-acetylmuramoyl-L-alanyl-gamma-D-glutamyl-meso-2,6-diaminopimeloyl-D-alanyl-D-alanine 4-beta-N-acetylglucosaminlytransferase | UDP-N-acetylglucosamine + Undecaprenyl-diphospho-N-acetylmuramoyl-L-alanyl-D-glutamyl-meso-2-6-diaminopimeloyl-D-alanyl-D-alanine <=> UDP + Undecaprenyl-diphospho-N-acetylmuramoyl--N-acetylglucosamine-L-ala-D-glu-meso-2-6-diaminopimeloyl-D-ala-D-ala | cytosol | 2.4.1.227 | - | -
2'-Deoxyuridine 5'-diphosphate:oxidized-thioredoxin 2'-oxidoreductase | UDP + trdrd => H2O + dUDP + trdox | cytosol | 1.17.4.1 | - | -
(3R)-3-hydroxymyristoyl-[acyl-carrier protein]:UDP-3-O-[(3R)-3-hydroxymyristoyl]-alpha-D-glucosamine N-acetyltransferase | UDP-3-O-(beta-hydroxymyristoyl)-D-glucosamine + HMA => H+ + UDP-2,3-bis(3-hydroxytetradecanoyl)glucosamine + ACP | cytosol | 2.3.1.191 | - | -
UDP-2,3-bis[(3R)-3-hydroxymyristoyl]-alpha-D-glucosamine 2,3-bis[(3R)-3-hydroxymyristoyl]-beta-D-glucosaminyl 1-phosphate phosphohydrolase | H2O + UDP-2,3-bis(3-hydroxytetradecanoyl)glucosamine => 2 H+ + UMP + Lipid X | cytosol | 3.6.1.54 | - | -
Uridine 5'-monophosphate phosphohydrolase | H2O + UMP => Phosphate + Uridine | cytosol | 3.1.3.5 | - | -
Chloride/proton antiport | H+ [cytosol] + 2 Cl- [extracellular space] <=> H+ [extracellular space] + 2 Cl- [cytosol] | several | - | - | -
(2E,6E)-farnesyl-diphosphate:isopentenyl-diphosphate farnesyltranstransferase (adding 5 isopentenyl units) | 5 Isopentenyldiphosphate + Farnesyldiphosphate => 5 PPi + 5 H+ + Farnesylfarnesylgeraniol | cytosol | 2.5.1.90 | - | -
1,4-dihydroxy-2-naphthoate octaprenyltransferase | 1-4-Dihydroxy-2-naphthoate + Farnesylfarnesylgeraniol => PPi + CO2 + 2-Demethylmenaquinol 8 | cytosol | 2.5.1.74 | - | -
S-adenosylmethione:2-demthylmenaquinole methyltransferase (menaquinone 8) | S-Adenosyl-L-methionine + 2-Demethylmenaquinol 8 => H+ + S-Adenosyl-homocysteine + Menaquinol 8 | cytosol | 2.1.1.163 | - | -
Pantothenate sodium symporter (periplasm) | Na+ [extracellular space] + PAN [extracellular space] <=> PAN [cytosol] + Na+ [cytosol] | several | - | - | -
NAD kinase (dGTP) | NAD + dGTP => H+ + NADP + dGDP | cytosol | 2.7.1.23 | - | -
Fatty acid biosynthesis (n-C12:0) | 14 H+ + 10 NADPH + Acetoacetyl-ACP + 4 Malonyl-acyl-carrierprotein- => 5 H2O + 4 CO2 + 10 NADP + Dodecanoyl-ACP + 4 ACP | cytosol | - | - | -
isoheptadecanoyl-glycerol-3-phosphate O-acyltransferase | Glycerol-3-phosphate + fa11coa => CoA + 1-isoheptadecanoyl-sn-glycerol 3-phosphate | cytosol | 2.3.1.15 | - | -
isoheptadecanoyl-1-acylglycerol-3-phosphate O-acyltransferase | fa11coa + 1-isoheptadecanoyl-sn-glycerol 3-phosphate => H+ + CoA + 1,2-diisoheptadecanoyl-sn-glycerol 3-phosphate | cytosol | 2.3.1.51 | - | -
isoheptadecanoyl-phosphatidate cytidylyltransferase | CTP + 1,2-diisoheptadecanoyl-sn-glycerol 3-phosphate <=> PPi + H+ + CDP-1,2-diisoheptadecanoylglycerol | cytosol | 2.7.7.41 | - | -
isoheptadecanoyl-CDPdiacylglycerol:sn-glycerol-3-phosphate 3-phosphatidyltransferase | Glycerol-3-phosphate + CDP-1,2-diisoheptadecanoylglycerol <=> CMP + Diisoheptadecanoylphosphatidylglycerophosphate | cytosol | 2.7.8.5 | - | -
isoheptadecanoyl-Phosphatidylglycerophosphate phosphohydrolase | H2O + Diisoheptadecanoylphosphatidylglycerophosphate => Phosphate + H+ + Diisoheptadecanoylphosphatidylglycerol | cytosol | 3.1.3.27 | - | -
isoheptadecanoyl-cardiolipin synthase | 2 Diisoheptadecanoylphosphatidylglycerol <=> Glycerol + Isoheptadecanoylcardiolipin (B. subtilis) | cytosol | - | - | -
stearoyl-cardiolipin synthase | 2 Phosphatidylglycerol dioctadecanoyl <=> Glycerol + Stearoylcardiolipin (B. subtilis) | cytosol | - | - | -
anteisoheptadecanoyl-cardiolipin synthase | 2 Dianteisoheptadecanoylphosphatidylglycerol <=> Glycerol + Anteisoheptadecanoylcardiolipin (B. subtilis) | cytosol | - | - | -
anteisoheptadecanoyl-glycerol-3-phosphate O-acyltransferase | Glycerol-3-phosphate + fa12coa => CoA + 1-anteisoheptadecanoyl-sn-glycerol 3-phosphate | cytosol | 2.3.1.15 | - | -
anteisoheptadecanoyl-1-acylglycerol-3-phosphate O-acyltransferase | fa12coa + 1-anteisoheptadecanoyl-sn-glycerol 3-phosphate => H+ + CoA + 1,2-dianteisoheptadecanoyl-sn-glycerol 3-phosphate | cytosol | 2.3.1.51 | - | -
anteisoheptadecanoyl-phosphatidate cytidylyltransferase | CTP + 1,2-dianteisoheptadecanoyl-sn-glycerol 3-phosphate <=> PPi + H+ + CDP-1,2-dianteisoheptadecanoylglycerol | cytosol | 2.7.7.41 | - | -
anteisoheptadecanoyl-CDPdiacylglycerol:sn-glycerol-3-phosphate 3-phosphatidyltransferase | Glycerol-3-phosphate + CDP-1,2-dianteisoheptadecanoylglycerol <=> CMP + Dianteisoheptadecanoylphosphatidylglycerophosphate | cytosol | 2.7.8.5 | - | -
anteisoheptadecanoyl-Phosphatidylglycerophosphate phosphohydrolase | H2O + Dianteisoheptadecanoylphosphatidylglycerophosphate => Phosphate + H+ + Dianteisoheptadecanoylphosphatidylglycerol | cytosol | 3.1.3.27 | - | -
adenosine kinase | Adenosine + dGTP => H+ + AMP + dGDP | cytosol | - | - | -
Fatty acid biosynthesis (n-C18:0) | 23 H+ + 16 NADPH + Acetoacetyl-ACP + 7 Malonyl-acyl-carrierprotein- => 8 H2O + 7 CO2 + 16 NADP + 7 ACP + Octadecanoyl-ACP | cytosol | - | - | -
1-octadecanoyl-sn-glycerol 3-phosphate O-acyltransferase (n-C18:0) | H+ + Octadecanoyl-ACP + 1-octadecanoyl-sn-glycerol 3-phosphate => ACP + 1,2-dioctadecanoyl-sn-glycerol 3-phosphate | cytosol | 2.3.1.51 | - | -
CDP-diacylglycerol synthetase (n-C18:0) | CTP + 1,2-dioctadecanoyl-sn-glycerol 3-phosphate => PPi + H+ + CDP-1,2-dioctadecanoylglycerol | cytosol | 2.7.7.41 | - | -
Phosphatidylglycerol synthase (n-C18:0) | Glycerol-3-phosphate + CDP-1,2-dioctadecanoylglycerol => CMP + Phosphatidylglycerophosphate dioctadecanoyl | cytosol | 2.7.8.5 | - | -
phosphatidylglycerol phosphate phosphatase (n-C18:0) | H2O + Phosphatidylglycerophosphate dioctadecanoyl => Phosphate + H+ + Phosphatidylglycerol dioctadecanoyl | cytosol | 3.1.3.27 | - | -
glycerol-3-phosphate acyltransferase (C18:0) | Glycerol-3-phosphate + Octadecanoyl-ACP => ACP + 1-octadecanoyl-sn-glycerol 3-phosphate | cytosol | 2.3.1.15 | - | -
sirohydrochlorin dehydrogenase | NADP + Precorrin 2 <=> 2 H+ + NADPH + Sirohydrochlorin | cytosol | - | - | -
Ribose-5-phosphate:ammonia ligase (ADP-forming) | NH3 + ATP + alpha-D-Ribose 5-phosphate => Phosphate + H+ + ADP + 5-Phosphoribosylamine | cytosol | 6.3.4.7 | - | -
dTDP-6-deoxy-L-mannose:NADP+ 4-oxidoreductase (3,5-epimerizing) | NADP + dTDP-rhamnose <=> H+ + NADPH + dTDP-4-oxo-6-deoxy-D-glucose | cytosol | 1.1.1.- | - | -
methylene tetrahydrofolate reductase (bifurcating) | 2 NAD + 5-Methyltetrahydrofolate + 2 Reducedferredoxin <=> 2 NADH + 5-10-Methylenetetrahydrofolate + 2 Oxidizedferredoxin | cytosol | - | - | -
GTP-dependent dephospho-CoA kinase | GTP + Dephospho-CoA => H+ + CoA + GDP | cytosol | - | - | -
ATP:D-glucose 6-phosphotransferase | D-Glucose + ATP => H+ + ADP + D-glucose-6-phosphate | cytosol | 2.7.1.1, 2.7.1.2 | - | -
myo-Inositol Synthesis | H2O + D-glucose-6-phosphate => Phosphate + L-Inositol | cytosol | 3.1.3.25 | - | -
Myo-inositol transporter 1 | H+ [extracellular space] + L-Inositol [extracellular space] <=> H+ [cytosol] + L-Inositol [cytosol] | several | - | - | -
D-Glyceraldehyde:NAD+ oxidoreductase | H2O + NAD + D-Glyceraldehyde => 2 H+ + NADH + Glycerate | cytosol | 1.2.1.3 | - | -
Oxoarginine decarboxylase | H+ + 2-Oxoarginine => CO2 + 4-Guanidinobutanal | cytosol | 4.1.1.75 | - | -
4-Guanidinobutanal:NAD+ 1-oxidoreductase | H2O + NAD + 4-Guanidinobutanal <=> 2 H+ + NADH + 4-Guanidinobutanoate | cytosol | 1.2.1.54 | - | -
ubiquinol oxidase (H+-transporting) | 5 H+ [cytosol] + O2 [cytosol] + 2 Ubiquinol-8 [cytosol] => 2 H2O [cytosol] + 5 H+ [extracellular space] + 2 Ubiquinone-8 [cytosol] | several | 7.1.1.3 | - | -
4-Aminobutyraldehyde:NAD+ oxidoreductase | H2O + NADP + 4-Aminobutanal => 2 H+ + NADPH + GABA | cytosol | 1.2.1.3 | - | -
ATP:N-acetyl-D-glucosamine 6-phosphotransferase | N-Acetyl-D-glucosamine + ATP => H+ + ADP + N-Acetyl-D-glucosamine 6-phosphate | cytosol | 2.7.1.59 | - | -
Maltose-ABC transport | H2O [cytosol] + ATP [cytosol] + Maltose [extracellular space] => Phosphate [cytosol] + H+ [cytosol] + Maltose [cytosol] + ADP [cytosol] | several | 7.5.2.1 | - | -
NADP+ 2'-phosphohydrolase | H2O + NADP => Phosphate + NAD | cytosol | 3.1.3.2, 3.1.3.1 | - | -
Pyruvaldehyde:NAD+ oxidoreductase | H2O + NAD + 2-Oxopropanal => 2 H+ + Pyruvate + NADH | cytosol | 1.2.1.22 | - | -
D-sorbitol transport in via proton symport | H+ [extracellular space] + Sorbitol [extracellular space] <=> H+ [cytosol] + Sorbitol [cytosol] | several | - | - | -
Xylitol transport via proton symport | H+ [extracellular space] + Xylitol [extracellular space] <=> H+ [cytosol] + Xylitol [cytosol] | several | - | - | -
Xylitol:NAD+ 2-oxidoreductase (D-xylulose-forming) | NAD + Xylitol <=> H+ + NADH + D-Lyxulose | cytosol | 1.1.1.9 | - | -
ATP:D-xylulose 5-phosphotransferase | ATP + D-Lyxulose => H+ + ADP + D-Xylulose5-phosphate | cytosol | 2.7.1.17 | - | -
nonpolar-amino-acid-transporting ATPase | H2O [cytosol] + ATP [cytosol] + L-Proline [extracellular space] => Phosphate [cytosol] + H+ [cytosol] + ADP [cytosol] + L-Proline [cytosol] | several | 3.6.3.22 | - | -
L-tryptophan transport in via proton symport | H+ [extracellular space] + L-Tryptophan [extracellular space] <=> H+ [cytosol] + L-Tryptophan [cytosol] | several | 2.A.3.1.- | - | -
D-lactate transport via proton symport (periplasm) | H+ [extracellular space] + D-Lactate [extracellular space] <=> H+ [cytosol] + D-Lactate [cytosol] | several | - | - | -
Glycerol transport via proton symport | H+ [extracellular space] + Glycerol [extracellular space] => H+ [cytosol] + Glycerol [cytosol] | several | - | - | -
D-xylose transport in via proton symport | H+ [extracellular space] + Xylose [extracellular space] <=> H+ [cytosol] + Xylose [cytosol] | several | - | - | -
ATP phosphohydrolase (disaccharide-importing) | H2O [cytosol] + ATP [cytosol] + Amylotriose [extracellular space] => Phosphate [cytosol] + H+ [cytosol] + ADP [cytosol] + Amylotriose [cytosol] | several | 7.5.2.1 | - | -
maltotetraose transport via ABC system (periplasm) | H2O [cytosol] + ATP [cytosol] + Maltotetraose [extracellular space] => Phosphate [cytosol] + H+ [cytosol] + ADP [cytosol] + Maltotetraose [cytosol] | several | 3.6.3.18, 7.5.2.1 | - | -
gamma-amylase (exo, acting on n=27 starch) | 26 H2O + starch (n=27, 3xalpha1-6, 23xalpha1-4)-e0 => 27 D-Glucose | extracellular space | 3.2.1.3 | - | -
L-lactate reversible transport via proton symport | H+ [extracellular space] + L-Lactate [extracellular space] <=> H+ [cytosol] + L-Lactate [cytosol] | several | - | - | -
TYRt6 | H+ [extracellular space] + L-Tyrosine [extracellular space] <=> H+ [cytosol] + L-Tyrosine [cytosol] | several | 2.A.3.1.- | - | -
D-ribose transport out via ABC system | H2O [cytosol] + ATP [cytosol] + D-Ribose [cytosol] => Phosphate [cytosol] + H+ [cytosol] + ADP [cytosol] + D-Ribose [extracellular space] | several | 3.A.1.2.- | - | -
CoA transporter | CoA [extracellular space] <=> CoA [cytosol] | several | - | - | -
Cytidine-5'-monophosphate phosphohydrolase | H2O + CMP => Phosphate + Cytidine | cytosol | 3.1.3.5 | - | -
cytidine transport in via sodium symport | Na+ [extracellular space] + Cytidine [extracellular space] <=> Cytidine [cytosol] + Na+ [cytosol] | several | - | - | -
potassium irreversible transport via proton symporter | H+ [cytosol] + K+ [extracellular space] <=> H+ [extracellular space] + K+ [cytosol] | several | 2.A.37.-.- | - | -
Agmatine transport via proton antiport | Agmatine [cytosol] + 2 H+ [extracellular space] => 2 H+ [cytosol] + Agmatine [extracellular space] | several | - | - | -
zinc transport via ABC system | H2O [cytosol] + ATP [cytosol] + Zn2+ [extracellular space] => Phosphate [cytosol] + H+ [cytosol] + ADP [cytosol] + Zn2+ [cytosol] | several | 3.A.1.15.-, 7.2.2.s | NZ_CP072025_1_1027 or NZ_CP072025_1_1242 or NZ_CP072025_1_1256 or NZ_CP072025_1_2370 or NZ_CP072025_1_381 or NZ_CP072025_1_628 | -
Zn2+-exporting ATPase | H2O [cytosol] + ATP [cytosol] + Zn2+ [cytosol] => Phosphate [cytosol] + H+ [cytosol] + ADP [cytosol] + Zn2+ [extracellular space] | several | 3.6.3.5, 7.2.2.j | NZ_CP072025_1_1027 or NZ_CP072025_1_1242 or NZ_CP072025_1_1256 or NZ_CP072025_1_2370 or NZ_CP072025_1_381 or NZ_CP072025_1_628 | -
zinc (Zn+2) transport out via proton antiport (periplasm) | Zn2+ [cytosol] + 2 H+ [extracellular space] <=> 2 H+ [cytosol] + Zn2+ [extracellular space] | several | - | NZ_CP072025_1_1041 or NZ_CP072025_1_1216 | -
ATP phosphohydrolase (polar-amino-acid-importing) | H2O [cytosol] + ATP [cytosol] + L-Glutamine [extracellular space] => Phosphate [cytosol] + H+ [cytosol] + ADP [cytosol] + L-Glutamine [cytosol] | several | 3.6.3.21, 7.4.2.1 | NZ_CP072025_1_1543 or NZ_CP072025_1_1544 | -
Na+ Glutamine symporter | L-Glutamine [extracellular space] + Na+ [extracellular space] <=> L-Glutamine [cytosol] + Na+ [cytosol] | several | - | NZ_CP072025_1_46 | -
L-glutamine reversible transport via proton symport | L-Glutamine [extracellular space] + H+ [extracellular space] <=> H+ [cytosol] + L-Glutamine [cytosol] | several | - | NZ_CP072025_1_46 | -
L-glutamine transport in via proton antiport (vacuolar) | L-Glutamine [cytosol] + H+ [extracellular space] => H+ [cytosol] + L-Glutamine [extracellular space] | several | - | NZ_CP072025_1_46 | -
Pyridoxal 5-phosphate synthase | L-Glutamine + Glyceraldehyde3-phosphate + D-Ribulose5-phosphate => 3 H2O + Phosphate + H+ + L-Glutamate + Pyridoxal phosphate | cytosol | 4.3.3.6 | - | -
Cobalt-ABC transport | H2O [cytosol] + ATP [cytosol] + Co2+ [extracellular space] => Phosphate [cytosol] + H+ [cytosol] + ADP [cytosol] + Co2+ [cytosol] | several | - | NZ_CP072025_1_1027 or NZ_CP072025_1_1242 or NZ_CP072025_1_1256 or NZ_CP072025_1_185 or NZ_CP072025_1_186 or NZ_CP072025_1_2370 or NZ_CP072025_1_628 | -
Cobalt (Co+2) ABC transporter (periplasm) | H2O [cytosol] + ATP [cytosol] + Co2+ [cytosol] => Phosphate [cytosol] + H+ [cytosol] + ADP [cytosol] + Co2+ [extracellular space] | several | - | NZ_CP072025_1_1027 or NZ_CP072025_1_1242 or NZ_CP072025_1_1256 or NZ_CP072025_1_185 or NZ_CP072025_1_186 or NZ_CP072025_1_2370 or NZ_CP072025_1_628 | -
cobalt (Co+2) transport out via proton antiport (periplasm) | Co2+ [cytosol] + 2 H+ [extracellular space] <=> 2 H+ [cytosol] + Co2+ [extracellular space] | several | - | NZ_CP072025_1_1008 or NZ_CP072025_1_1041 or NZ_CP072025_1_1216 | -
nickel transport via ABC system | H2O [cytosol] + ATP [cytosol] + Ni2+ [extracellular space] => Phosphate [cytosol] + H+ [cytosol] + ADP [cytosol] + Ni2+ [cytosol] | several | 3.6.3.24, 7.2.2.i | NZ_CP072025_1_1027 or NZ_CP072025_1_1242 or NZ_CP072025_1_1256 or NZ_CP072025_1_185 or NZ_CP072025_1_186 or NZ_CP072025_1_2370 or NZ_CP072025_1_250 | -
Nickle (Ni+2) ABC transporter (periplasm) | H2O [cytosol] + ATP [cytosol] + Ni2+ [cytosol] => Phosphate [cytosol] + H+ [cytosol] + ADP [cytosol] + Ni2+ [extracellular space] | several | - | NZ_CP072025_1_1027 or NZ_CP072025_1_1242 or NZ_CP072025_1_1256 or NZ_CP072025_1_185 or NZ_CP072025_1_186 or NZ_CP072025_1_2370 or NZ_CP072025_1_250 | -
nickle (Ni+2) transport out via proton antiport (periplasm) | Ni2+ [cytosol] + 2 H+ [extracellular space] <=> 2 H+ [cytosol] + Ni2+ [extracellular space] | several | - | NZ_CP072025_1_1041 or NZ_CP072025_1_1216 | -
ATP phosphohydrolase (polar-amino-acid-importing) | H2O [cytosol] + ATP [cytosol] + L-Cysteine [extracellular space] => Phosphate [cytosol] + H+ [cytosol] + ADP [cytosol] + L-Cysteine [cytosol] | several | 3.6.3.21 | NZ_CP072025_1_1543 | -
L-cysteine export via ABC system (cytoplasm to periplasm) | H2O [cytosol] + ATP [cytosol] + L-Cysteine [cytosol] => Phosphate [cytosol] + H+ [cytosol] + ADP [cytosol] + L-Cysteine [extracellular space] | several | - | NZ_CP072025_1_1543 | -
L-cysteine reversible transport via proton symport | H+ [extracellular space] + L-Cysteine [extracellular space] <=> H+ [cytosol] + L-Cysteine [cytosol] | several | - | NZ_CP072025_1_1041 or NZ_CP072025_1_2097 or NZ_CP072025_1_2118 or NZ_CP072025_1_252 or NZ_CP072025_1_915 | -
phosphopantothenate-cysteine ligase | CTP + L-Cysteine + 4-phosphopantothenate => Phosphate + H+ + CDP + (R)-4'-Phosphopantothenoyl-L-cysteine | cytosol | - | - | -
N-[(R)-4'-Phosphopantothenoyl]-L-cysteine carboxy-lyase | H+ + (R)-4'-Phosphopantothenoyl-L-cysteine => CO2 + Phosphopantetheine | cytosol | 4.1.1.36 | - | -
L-arabinose transport via proton symport | H+ [extracellular space] + L-Arabinose [extracellular space] <=> H+ [cytosol] + L-Arabinose [cytosol] | several | - | NZ_CP072025_1_875 | -
L-arabinose transport via proton antiport (periplasm) | L-Arabinose [cytosol] + H+ [extracellular space] => H+ [cytosol] + L-Arabinose [extracellular space] | several | - | NZ_CP072025_1_875 | -
L-asparagine transport in via proton symport | H+ [extracellular space] + L-Asparagine [extracellular space] <=> H+ [cytosol] + L-Asparagine [cytosol] | several | - | NZ_CP072025_1_46 | -
L-asparagine transport in via proton antiport (vacuolar) | L-Asparagine [cytosol] + H+ [extracellular space] => H+ [cytosol] + L-Asparagine [extracellular space] | several | - | NZ_CP072025_1_46 | -
L-asparagine transport via ABC system (periplasm) | H2O [cytosol] + ATP [cytosol] + L-Asparagine [extracellular space] => Phosphate [cytosol] + H+ [cytosol] + ADP [cytosol] + L-Asparagine [cytosol] | several | 3.6.3.21 | NZ_CP072025_1_1543 | -
calcium efflux  via ABC system | H2O [cytosol] + ATP [cytosol] + Ca2+ [cytosol] => Phosphate [cytosol] + H+ [cytosol] + ADP [cytosol] + Ca2+ [extracellular space] | several | 3.6.3.-, 3.6.3.8, 7.2.2.h | NZ_CP072025_1_1256 or NZ_CP072025_1_250 | -
calcium transport via ABC system | H2O [cytosol] + ATP [cytosol] + Ca2+ [extracellular space] => Phosphate [cytosol] + H+ [cytosol] + ADP [cytosol] + Ca2+ [cytosol] | several | 3.6.3.- | NZ_CP072025_1_1256 or NZ_CP072025_1_250 | -
Cadmium-translocating P-type ATPase | H2O [cytosol] + ATP [cytosol] + Cd2+ [cytosol] => Phosphate [cytosol] + H+ [cytosol] + ADP [cytosol] + Cd2+ [extracellular space] | several | 3.6.3.3, 3.6.3.46, 3.A.3.-.- | NZ_CP072025_1_1027 or NZ_CP072025_1_1242 or NZ_CP072025_1_1256 or NZ_CP072025_1_2370 or NZ_CP072025_1_250 or NZ_CP072025_1_628 | -
cadmium (Cd+2) transport out via proton antiport (periplasm) | H+ [extracellular space] + Cd2+ [cytosol] <=> H+ [cytosol] + Cd2+ [extracellular space] | several | - | NZ_CP072025_1_1041 or NZ_CP072025_1_1216 | -
cadmium transport in via ABC system | H2O [cytosol] + ATP [cytosol] + Cd2+ [extracellular space] => Phosphate [cytosol] + H+ [cytosol] + ADP [cytosol] + Cd2+ [cytosol] | several | - | NZ_CP072025_1_1027 or NZ_CP072025_1_1242 or NZ_CP072025_1_1256 or NZ_CP072025_1_2370 or NZ_CP072025_1_250 or NZ_CP072025_1_628 | -
Copper-transporting ATPase | H2O [cytosol] + ATP [cytosol] + Cu2+ [cytosol] => Phosphate [cytosol] + H+ [cytosol] + ADP [cytosol] + Cu2+ [extracellular space] | several | 3.6.3.-, 3.6.3.4, 3.A.3.-.- | NZ_CP072025_1_1027 or NZ_CP072025_1_1242 or NZ_CP072025_1_1256 or NZ_CP072025_1_2370 or NZ_CP072025_1_628 | -
copper transport out via proton antiport | H+ [extracellular space] + Cu2+ [cytosol] <=> H+ [cytosol] + Cu2+ [extracellular space] | several | - | NZ_CP072025_1_1041 or NZ_CP072025_1_1216 | -
Copper transport via ABC system | H2O [cytosol] + ATP [cytosol] + Cu2+ [extracellular space] => Phosphate [cytosol] + H+ [cytosol] + ADP [cytosol] + Cu2+ [cytosol] | several | - | NZ_CP072025_1_1027 or NZ_CP072025_1_1242 or NZ_CP072025_1_1256 or NZ_CP072025_1_2370 or NZ_CP072025_1_628 | -